Reduced_model_CF_ZeLa_P8_Bio148 (LewisLabUCSD/iCHO3K): N-GLYCAN METABOLISM
Organism: an organism or community that the file does not name
73 reactions and 66 genes.

- udpgalactose + d-galactosyl-n-acylsphingosine -> proton + udp c9h11n2o12p2 + digalactosylceramide in the Golgi apparatus. UDP-GlcNAc:betaGal beta-1,3-N-acetylglucosaminyltransferase 3, Golgi apparatus, encoded by A4galt.
- h2o + pa6 -> l-fucose + de-fuc form of pa6 in the lysosome. alpha-fucosidase, lysosomal, encoded by Fuca1.
- h2o + de-fuc form of pa6 -> de-fuc form of pa6 (w/o peptide linkage) + protein-linked asparagine residue (n-glycosylation site) in the lysosome. glycosylasparaginase, lysosomal, encoded by Aga.
- h2o + de-fuc form of pa6 (w/o peptide linkage) -> n-acetyl-d-glucosamine + de-fuc, reducing glcnac removed form of pa6 (w/o peptide linkage) in the lysosome. endo-beta-N-acetylglucosaminidase, lysosomal, no gene assigned.
- 2 h2o + de-fuc, reducing glcnac removed form of pa6 (w/o peptide linkage) -> de-fuc, reducing glcnac removed, de-sia form of pa6 (w/o peptide linkage) + 2 n-acetylneuraminate in the lysosome. sialidase, lysosomal, encoded by Galns and Glb1 and Neu1 and Ctsa.
- 2 h2o + de-fuc, reducing glcnac removed, de-sia form of pa6 (w/o peptide linkage) -> de-fuc, reducing glcnac removed, de-sia, de-gal form of pa6 (w/o peptide linkage) + 2 d-galactose in the lysosome. beta-galactosidase, lysosomal, encoded by (Galns and Glb1 and Ctsa) or (Glb1 and Ctsa).
- 2 h2o + de-fuc, reducing glcnac removed, de-sia, de-gal form of pa6 (w/o peptide linkage) -> 2 n-acetyl-d-glucosamine + (alpha-d-mannosyl)2-beta-d-mannosyl-n-acetylglucosamine in the lysosome. beta-N-acetylhexosaminidase, lysosomal, encoded by LOC100756663 or LOC100756951 or LOC100766960 or Hexa or Hexd.
- 2 h2o + (alpha-d-mannosyl)2-beta-d-mannosyl-n-acetylglucosamine -> 2 d-mannose + beta-1,4-mannose-n-acetylglucosamine in the lysosome. alpha-mannosidase, lysosomal, encoded by Man2b1 or Man2b2.
- h2o + beta-1,4-mannose-n-acetylglucosamine -> n-acetyl-d-glucosamine + d-mannose in the lysosome. beta-mannosidase, lysosomal, encoded by Manba or LOC103159932.
- h2o + n-acetyl-beta-d-glucosaminyl-1,2-alpha-d-mannosyl-1,3-(n-acetyl-beta-d-glucosaminyl-1,2-alpha-d-mannosyl-1,6)-(n-acetyl-beta-d-glucosaminyl-1,4)-beta-d-mannosyl-1,4-n-acetyl-beta-d-glucosaminyl-r -> n2m2nmasn (w/o peptide linkage) + protein-linked asparagine residue (n-glycosylation site) in the lysosome. glycosylasparaginase, lysosomal, encoded by Aga.
- h2o + n2m2nmasn (w/o peptide linkage) -> n-acetyl-d-glucosamine + reducing glcnac removed form of n2m2nmasn (w/o peptide) in the lysosome. endo-beta-N-acetylglucosaminidase, lysosomal, no gene assigned.
- 3 h2o + reducing glcnac removed form of n2m2nmasn (w/o peptide) -> 3 n-acetyl-d-glucosamine + (alpha-d-mannosyl)2-beta-d-mannosyl-n-acetylglucosamine in the lysosome. beta-N-acetylhexosaminidase, lysosomal, encoded by LOC100756663 or LOC100756951 or LOC100766960 or Hexa or Hexd.
- n,n'-diacetylchitobiosyldiphosphodolichol + gdp-d-mannose -> proton + gdp c10h12n5o11p2 + beta-d-mannosyldiacetylchitobiosyldiphosphodolichol in the cytosol. GDPmannose:chitobiosyldiphosphodolichol beta-D-mannosyltransferase (CHO), encoded by Alg1.
- gdp-d-mannose + beta-d-mannosyldiacetylchitobiosyldiphosphodolichol -> proton + gdp c10h12n5o11p2 + alpha-d-mannosyl-beta-d-mannosyl-diacylchitobiosyldiphosphodolichol in the cytosol. Glycolipid 1,3-alpha-D-mannosyltransferase (CHO), encoded by Alg2.
- gdp-d-mannose + alpha-d-mannosyl-beta-d-mannosyl-diacylchitobiosyldiphosphodolichol -> proton + gdp c10h12n5o11p2 + (alpha-d-mannosyl)2-beta-d-mannosyl-diacetylchitobiosyldiphosphodolichol in the cytosol. Glycolipid 1,6-alpha-D-mannosyltransferase (CHO), no gene assigned.
- gdp-d-mannose + (alpha-d-mannosyl)2-beta-d-mannosyl-diacetylchitobiosyldiphosphodolichol -> proton + gdp c10h12n5o11p2 + (alpha-d-mannosyl)3-beta-d-mannosyl-diacetylchitodiphosphodolichol in the cytosol. Glycolipid 1,2-alpha-D-mannosyltransferase, encoded by Alg11 or LOC100765573.
- gdp-d-mannose + (alpha-d-mannosyl)3-beta-d-mannosyl-diacetylchitodiphosphodolichol -> proton + gdp c10h12n5o11p2 + (alpha-d-mannosyl)4-beta-d-mannosyl-diacetylchitobiosyldiphosphodolichol in the cytosol. Glycolipid 1,2-alpha-D-mannosyltransferase, encoded by Alg11 or LOC100765573.
- gdp-d-mannose + (glcnac)2 (man)4 (pp-dol)1 <-> gdp c10h12n5o11p2 + (alpha-d-mannosyl)4-beta-d-mannosyl-diacetylchitobiosyldiphosphodolichol in the cytosol. GAUGE-R06128, no gene assigned.
- (alpha-d-mannosyl)4-beta-d-mannosyl-diacetylchitobiosyldiphosphodolichol [cytosol] -> (alpha-d-mannosyl)4-beta-d-mannosyl-diacetylchitobiosyldiphosphodolichol [endoplasmic reticulum]. m4mpdol flippase, encoded by Rft1.
- dolichyl phosphate d-mannose + (alpha-d-mannosyl)4-beta-d-mannosyl-diacetylchitobiosyldiphosphodolichol -> proton + dolichyl phosphate(2-) + (alpha-d-mannosyl)5-beta-d-mannosyl-diacetylchitobiosyldiphosphodolichol in the endoplasmic reticulum. dolichyl-phosphate-mannose-glycolipid alpha-mannosyltransferase (CHO), encoded by Alg3.
- dolichyl phosphate(2-) [endoplasmic reticulum] -> dolichyl phosphate(2-) [cytosol]. dolichol phosphate flippase (CHO), no gene assigned.
- gdp-d-mannose + dolichyl phosphate(2-) -> gdp c10h12n5o11p2 + dolichyl phosphate d-mannose in the cytosol. Dolichyl-phosphate D-mannosyltransferase (CHO), encoded by Dpm3 and Dpm2 and Dpm1.
- dolichyl phosphate d-mannose [cytosol] -> dolichyl phosphate d-mannose [endoplasmic reticulum]. dolichol-phosphate mannose flippase (CHO), no gene assigned.
- dolichyl phosphate d-mannose + (alpha-d-mannosyl)5-beta-d-mannosyl-diacetylchitobiosyldiphosphodolichol -> proton + dolichyl phosphate(2-) + (alpha-d-mannosyl)6-beta-d-mannosyl-diacetylchitobiosyldiphosphodolichol in the endoplasmic reticulum. dolichyl-phosphate-mannose-glycolipid alpha-mannosyltransferase (CHO), encoded by Alg9.
- dolichyl phosphate d-mannose + (alpha-d-mannosyl)6-beta-d-mannosyl-diacetylchitobiosyldiphosphodolichol -> proton + dolichyl phosphate(2-) + (alpha-d-mannosyl)7-beta-d-mannosyl-diacetylchitobiosyldiphosphodolichol in the endoplasmic reticulum. dolichyl-phosphate-mannose-glycolipid alpha-mannosyltransferase (CHO), encoded by Alg12.
- dolichyl phosphate d-mannose + (alpha-d-mannosyl)7-beta-d-mannosyl-diacetylchitobiosyldiphosphodolichol -> proton + dolichyl phosphate(2-) + (alpha-d-mannosyl)8-beta-d-mannosyl-diacetylchitobiosyldiphosphodolichol in the endoplasmic reticulum. dolichyl-phosphate-mannose-glycolipid alpha-mannosyltransferase (CHO), encoded by Alg9.
- dolichyl beta-d-glucosyl phosphate + (alpha-d-mannosyl)8-beta-d-mannosyl-diacetylchitobiosyldiphosphodolichol -> proton + dolichyl phosphate(2-) + alpha-d-glucosyl-(alpha-d-mannosyl)8-beta-d-mannosyl-diacetylchitobiosyldiphosphodolichol in the endoplasmic reticulum. dolichyl-phosphate-glucose-glycolipid alpha-glucosyltransferase (CHO) G1M, encoded by Alg6.
- dolichyl beta-d-glucosyl phosphate + alpha-d-glucosyl-(alpha-d-mannosyl)8-beta-d-mannosyl-diacetylchitobiosyldiphosphodolichol -> proton + dolichyl phosphate(2-) + (alpha-d-glucosyl)2-(alpha-d-mannosyl)8-beta-d-mannosyl-diacetylchitobiosyldiphosphodolichol in the endoplasmic reticulum. dolichyl-phosphate-glucose-glycolipid alpha-glucosyltransferase (CHO) G2M, encoded by Alg8.
- dolichyl beta-d-glucosyl phosphate + (alpha-d-glucosyl)2-(alpha-d-mannosyl)8-beta-d-mannosyl-diacetylchitobiosyldiphosphodolichol -> proton + (alpha-d-glucosyl)3-(alpha-d-mannosyl)8-beta-d-mannosyl-diacetylchitobiosyldiphosphodolichol + dolichyl phosphate(2-) in the endoplasmic reticulum. dolichyl-phosphate-glucose-glycolipid alpha-glucosyltransferase (CHO) G3M, encoded by LOC100753866.
- protein-linked asparagine residue (n-glycosylation site) + (alpha-d-glucosyl)3-(alpha-d-mannosyl)8-beta-d-mannosyl-diacetylchitobiosyldiphosphodolichol -> proton + dolichol diphosphate + (alpha-d-glucosyl)3-(alpha-d-mannosyl)8-beta-d-mannosyl-diacetylchitobiosyl-l-asparagine (protein) in the endoplasmic reticulum. Dolichyl-diphosphooligosaccharide:protein-L-asparagine oligopolysaccharidotransferase (CHO), encoded by Rpn2 and Ddost and Dad1 and Rpn1 and LOC100759406 and LOC100765294 and Stt3a and Stt3b.
- h2o + dolichol diphosphate -> proton + phosphate + dolichyl phosphate(2-) in the endoplasmic reticulum. Dolichyl-diphosphate phosphohydrolase, human (CHO) (EC 3.6.1.43), encoded by Dolpp1.
- h2o + (alpha-d-glucosyl)3-(alpha-d-mannosyl)8-beta-d-mannosyl-diacetylchitobiosyl-l-asparagine (protein) -> d-glucose + (alpha-d-glucosyl)2-(alpha-d-mannosyl)8-beta-d-mannosyl-diacetylchitobiosyl-l-asparagine (protein) in the endoplasmic reticulum. mannosyl-oligosaccharide glucosidase, endoplasmic reticulum, encoded by Mogs.
- h2o + (alpha-d-glucosyl)2-(alpha-d-mannosyl)8-beta-d-mannosyl-diacetylchitobiosyl-l-asparagine (protein) -> d-glucose + (alpha-d-glucosyl)-(alpha-d-mannosyl)8-beta-d-mannosyl-diacetylchitobiosyl-l-asparagine (protein) in the endoplasmic reticulum. mannosyl-oligosaccharide glucosidase, endoplasmic reticulum, encoded by Ganab and Prkcsh.
- h2o + (alpha-d-glucosyl)-(alpha-d-mannosyl)8-beta-d-mannosyl-diacetylchitobiosyl-l-asparagine (protein) -> d-glucose + (alpha-d-mannosyl)8-beta-d-mannosyl-diacetylchitobiosyl-l-asparagine (protein) in the endoplasmic reticulum. mannosyl-oligosaccharide glucosidase, endoplasmic reticulum, encoded by Ganab and Prkcsh.
- (alpha-d-mannosyl)8-beta-d-mannosyl-diacetylchitobiosyl-l-asparagine (protein) [endoplasmic reticulum] -> (alpha-d-mannosyl)8-beta-d-mannosyl-diacetylchitobiosyl-l-asparagine (protein) [Golgi apparatus]. m8masn transport from ER to Golgi apparatus, no gene assigned.
- h2o + (alpha-d-mannosyl)8-beta-d-mannosyl-diacetylchitobiosyl-l-asparagine (protein) -> (alpha-d-mannosyl)7-beta-d-mannosyl-diacetylchitobiosyl-l-asparagine, isoform a (protein) + d-mannose in the Golgi apparatus. mannosyl-oligosaccharide 1,2-alpha-mannosidase, Golgi apparatus, encoded by Man1a1 or Man1a2 or Man1c1.
- h2o + (alpha-d-mannosyl)7-beta-d-mannosyl-diacetylchitobiosyl-l-asparagine, isoform a (protein) -> (alpha-d-mannosyl)6-beta-d-mannosyl-diacetylchitobiosyl-l-asparagine (protein) c + d-mannose in the Golgi apparatus. mannosyl-oligosaccharide 1,2-alpha-mannosidase, Golgi apparatus, encoded by Man1a1 or Man1a2 or Man1c1.
- h2o + (alpha-d-mannosyl)6-beta-d-mannosyl-diacetylchitobiosyl-l-asparagine (protein) c -> d-mannose + (alpha-d-mannosyl)5-beta-d-mannosyl-diacetylchitobiosyl-l-asparagine (protein) c in the Golgi apparatus. mannosyl-oligosaccharide 1,2-alpha-mannosidase, Golgi apparatus, encoded by Man1a1 or Man1a2 or Man1c1.
- h2o + (alpha-d-mannosyl)5-beta-d-mannosyl-diacetylchitobiosyl-l-asparagine (protein) c -> d-mannose + (alpha-d-mannosyl)4-beta-d-mannosyl-diacetylchitobiosyl-l-asparagine (protein) in the Golgi apparatus. mannosyl-oligosaccharide 1,2-alpha-mannosidase, Golgi apparatus, encoded by Man1a1 or Man1a2 or Man1c1.
- udp-n-acetyl-d-glucosamine + (alpha-d-mannosyl)4-beta-d-mannosyl-diacetylchitobiosyl-l-asparagine (protein) -> proton + udp c9h11n2o12p2 + (n-acetyl-d-glucosaminyl-(alpha-d-mannosyl)4-beta-d-mannosyl-diacetylchitobiosyl)-l-asparagine (protein) in the Golgi apparatus. alpha-1,3-mannosyl-glycoprotein 2-beta-N-acetylglucosaminyltransferase, encoded by Mgat1.
- gdp-l-fucose + (n-acetyl-d-glucosaminyl-(alpha-d-mannosyl)4-beta-d-mannosyl-diacetylchitobiosyl)-l-asparagine (protein) -> proton + gdp c10h12n5o11p2 + fnm4masn in the Golgi apparatus. F6T2g, encoded by Fut8.
- h2o + fnm4masn -> fnm2masn + 2 d-mannose in the Golgi apparatus. M1316M2g, encoded by Man2a1.
- udp-n-acetyl-d-glucosamine + fnm2masn -> proton + udp c9h11n2o12p2 + n4-{n-acetyl-beta-d-glucosaminyl-(1,2)-alpha-d-mannosyl-(1,3)-[n-acetyl-beta-d-glucosaminyl-(1,2)-alpha-d-mannosyl-(1,6)]-beta-d-mannosyl-(1,4)-n-acetyl-beta-d-glucosaminyl-(1,4)-[alpha-l-fucosyl-(1,6)]-n-acetyl-beta-d-glucosaminyl}asparagine in the Golgi apparatus. M16NT1g, encoded by Mgat2.
- 2 udpgalactose + n4-{n-acetyl-beta-d-glucosaminyl-(1,2)-alpha-d-mannosyl-(1,3)-[n-acetyl-beta-d-glucosaminyl-(1,2)-alpha-d-mannosyl-(1,6)]-beta-d-mannosyl-(1,4)-n-acetyl-beta-d-glucosaminyl-(1,4)-[alpha-l-fucosyl-(1,6)]-n-acetyl-beta-d-glucosaminyl}asparagine -> 2 proton + 2 udp c9h11n2o12p2 + {[galactosyl-(1,4)-n-acetyl-glucosaminyl-(1,2)-mannosyl-(1,3)-],[n-acetyl-glucosaminyl-(1,2)-mannosyl-(1,6)-]mannosyl-(1,4)-n-acetyl-glucosaminyl-(1,4)-[fucosyl-(1,6)]-n-acetyl-glucosaminyl}asparagine in the Golgi apparatus. beta-N-acetylglucosaminylglycopeptide beta-1,4-galactosyltransferase, encoded by B4galt1 or B4galt3 or B4galt2 or B4galt5.
- 2 cmp-n-acetylneuraminate + {[galactosyl-(1,4)-n-acetyl-glucosaminyl-(1,2)-mannosyl-(1,3)-],[n-acetyl-glucosaminyl-(1,2)-mannosyl-(1,6)-]mannosyl-(1,4)-n-acetyl-glucosaminyl-(1,4)-[fucosyl-(1,6)]-n-acetyl-glucosaminyl}asparagine -> 2 proton + 2 cmp c9h12n3o8p + pa6 in the Golgi apparatus. beta-galactoside alpha-2,6-sialyltransferase, encoded by St6gal1 or St6gal2.
- udpgalactose + n4-{n-acetyl-beta-d-glucosaminyl-(1,2)-alpha-d-mannosyl-(1,3)-[n-acetyl-beta-d-glucosaminyl-(1,2)-alpha-d-mannosyl-(1,6)]-beta-d-mannosyl-(1,4)-n-acetyl-beta-d-glucosaminyl-(1,4)-[alpha-l-fucosyl-(1,6)]-n-acetyl-beta-d-glucosaminyl}asparagine -> proton + udp c9h11n2o12p2 + lfn2m2masn in the Golgi apparatus. beta-N-acetylglucosaminylglycopeptide beta-1,4-galactosyltransferase, encoded by B4galt1 or B4galt3 or B4galt2 or B4galt5.
- udpgalactose + fnm2masn -> proton + udp c9h11n2o12p2 + lfnm2masn in the Golgi apparatus. beta-N-acetylglucosaminylglycopeptide beta-1,4-galactosyltransferase, encoded by B4galt1 or B4galt3 or B4galt2 or B4galt5.
- 2 h2o + (n-acetyl-d-glucosaminyl-(alpha-d-mannosyl)4-beta-d-mannosyl-diacetylchitobiosyl)-l-asparagine (protein) -> (n-acetyl-d-glucosaminyl-(alpha-d-mannosyl)2-beta-d-mannosyl-diacetylchitobiosyl)-l-asparagine (protein) + 2 d-mannose in the Golgi apparatus. mannosyl-oligosaccharide 1,3-1,6-alpha-mannosidase, encoded by Man2a1 or Man2a2.
- gdp-l-fucose + (n-acetyl-d-glucosaminyl-(alpha-d-mannosyl)2-beta-d-mannosyl-diacetylchitobiosyl)-l-asparagine (protein) -> proton + gdp c10h12n5o11p2 + fnm2masn in the Golgi apparatus. F6T3g, encoded by Fut8.
- udp-n-acetyl-d-glucosamine + (n-acetyl-d-glucosaminyl-(alpha-d-mannosyl)2-beta-d-mannosyl-diacetylchitobiosyl)-l-asparagine (protein) -> proton + udp c9h11n2o12p2 + ((n-acetyl-d-glucosaminyl)2-(alpha-d-mannosyl)2-beta-d-mannosyl-diacetylchitobiosyl)-l-asparagine (protein) in the Golgi apparatus. alpha-1,6-mannosyl-glycoprotein 2-beta-N-acetylglucosaminyltransferase, encoded by Mgat2.
- gdp-l-fucose + ((n-acetyl-d-glucosaminyl)2-(alpha-d-mannosyl)2-beta-d-mannosyl-diacetylchitobiosyl)-l-asparagine (protein) -> proton + gdp c10h12n5o11p2 + n4-{n-acetyl-beta-d-glucosaminyl-(1,2)-alpha-d-mannosyl-(1,3)-[n-acetyl-beta-d-glucosaminyl-(1,2)-alpha-d-mannosyl-(1,6)]-beta-d-mannosyl-(1,4)-n-acetyl-beta-d-glucosaminyl-(1,4)-[alpha-l-fucosyl-(1,6)]-n-acetyl-beta-d-glucosaminyl}asparagine in the Golgi apparatus. glycoprotein 6-alpha-L-fucosyltransferase, encoded by Fut8.
- udp-n-acetyl-d-glucosamine + ((n-acetyl-d-glucosaminyl)2-(alpha-d-mannosyl)2-beta-d-mannosyl-diacetylchitobiosyl)-l-asparagine (protein) -> proton + udp c9h11n2o12p2 + n-acetyl-beta-d-glucosaminyl-1,2-alpha-d-mannosyl-1,3-(n-acetyl-beta-d-glucosaminyl-1,2-alpha-d-mannosyl-1,6)-(n-acetyl-beta-d-glucosaminyl-1,4)-beta-d-mannosyl-1,4-n-acetyl-beta-d-glucosaminyl-r in the Golgi apparatus. beta-1,4-mannosyl-glycoprotein 4-beta-N-acetylglucosaminyltransferase, encoded by Mgat3.
- udpgalactose + (n-acetyl-d-glucosaminyl-(alpha-d-mannosyl)2-beta-d-mannosyl-diacetylchitobiosyl)-l-asparagine (protein) -> proton + udp c9h11n2o12p2 + lnm2masn in the Golgi apparatus. beta-N-acetylglucosaminylglycopeptide beta-1,4-galactosyltransferase, encoded by B4galt1 or B4galt3 or B4galt2 or B4galt5.
- h2o + (alpha-d-mannosyl)8-beta-d-mannosyl-diacetylchitobiosyl-l-asparagine (protein) -> d-mannose + (alpha-d-mannosyl)7-beta-d-mannosyl-diacetylchitobiosyl-l-asparagine, isoform c (protein) in the Golgi apparatus. mannosyl-oligosaccharide 1,2-alpha-mannosidase, Golgi apparatus, encoded by Man1a1 or Man1a2 or Man1c1.
- h2o + (alpha-d-mannosyl)7-beta-d-mannosyl-diacetylchitobiosyl-l-asparagine, isoform c (protein) -> (alpha-d-mannosyl)6-beta-d-mannosyl-diacetylchitobiosyl-l-asparagine (protein) c + d-mannose in the Golgi apparatus. mannosyl-oligosaccharide 1,2-alpha-mannosidase, Golgi apparatus, encoded by Man1a1 or Man1a2 or Man1c1.
- h2o + (alpha-d-mannosyl)8-beta-d-mannosyl-diacetylchitobiosyl-l-asparagine (protein) -> (alpha-d-mannosyl)7-beta-d-mannosyl-diacetylchitobiosyl-l-asparagine, isoform b (protein) + d-mannose in the endoplasmic reticulum. mannosyl-oligosaccharide 1,2-alpha-mannosidase, endoplasmic reticulum, encoded by LOC100756512.
- (alpha-d-mannosyl)7-beta-d-mannosyl-diacetylchitobiosyl-l-asparagine, isoform b (protein) [endoplasmic reticulum] -> (alpha-d-mannosyl)7-beta-d-mannosyl-diacetylchitobiosyl-l-asparagine, isoform b (protein) [Golgi apparatus]. m7masnB transport from endoplasmic reticulum to Golgi apparatus, no gene assigned.
- h2o + (alpha-d-mannosyl)7-beta-d-mannosyl-diacetylchitobiosyl-l-asparagine, isoform b (protein) -> d-mannose + (alpha-d-mannosyl)6-beta-d-mannosyl-diacetylchitobiosyl-l-asparagine (protein) b1 in the Golgi apparatus. mannosyl-oligosaccharide 1,2-alpha-mannosidase, Golgi apparatus, encoded by Man1a1 or Man1a2 or Man1c1.
- h2o + (alpha-d-mannosyl)6-beta-d-mannosyl-diacetylchitobiosyl-l-asparagine (protein) b1 -> (alpha-d-mannosyl)5-beta-d-mannosyl-diacetylchitobiosyl-l-asparagine (protein) b1 + d-mannose in the Golgi apparatus. mannosyl-oligosaccharide 1,2-alpha-mannosidase, Golgi apparatus, encoded by Man1a1 or Man1a2 or Man1c1.
- h2o + (alpha-d-mannosyl)5-beta-d-mannosyl-diacetylchitobiosyl-l-asparagine (protein) b1 -> d-mannose + (alpha-d-mannosyl)4-beta-d-mannosyl-diacetylchitobiosyl-l-asparagine (protein) in the Golgi apparatus. mannosyl-oligosaccharide 1,2-alpha-mannosidase, Golgi apparatus, encoded by Man1a1 or Man1a2 or Man1c1.
- h2o + (alpha-d-mannosyl)7-beta-d-mannosyl-diacetylchitobiosyl-l-asparagine, isoform b (protein) -> (alpha-d-mannosyl)6-beta-d-mannosyl-diacetylchitobiosyl-l-asparagine (protein) b2 + d-mannose in the Golgi apparatus. mannosyl-oligosaccharide 1,2-alpha-mannosidase, Golgi apparatus, encoded by Man1a1 or Man1a2 or Man1c1.
- h2o + (alpha-d-mannosyl)6-beta-d-mannosyl-diacetylchitobiosyl-l-asparagine (protein) b2 -> (alpha-d-mannosyl)5-beta-d-mannosyl-diacetylchitobiosyl-l-asparagine (protein) b1 + d-mannose in the Golgi apparatus. mannosyl-oligosaccharide 1,2-alpha-mannosidase, Golgi apparatus, encoded by Man1a1 or Man1c1 or Man1a2.
- h2o + (alpha-d-mannosyl)6-beta-d-mannosyl-diacetylchitobiosyl-l-asparagine (protein) b2 -> d-mannose + (alpha-d-mannosyl)5-beta-d-mannosyl-diacetylchitobiosyl-l-asparagine (protein) b2 in the Golgi apparatus. mannosyl-oligosaccharide 1,2-alpha-mannosidase, Golgi apparatus, encoded by Man1a2 or Man1c1 or Man1a1.
- h2o + (alpha-d-mannosyl)5-beta-d-mannosyl-diacetylchitobiosyl-l-asparagine (protein) b2 -> d-mannose + (alpha-d-mannosyl)4-beta-d-mannosyl-diacetylchitobiosyl-l-asparagine (protein) in the Golgi apparatus. mannosyl-oligosaccharide 1,2-alpha-mannosidase, Golgi apparatus, encoded by Man1a2 or Man1c1 or Man1a1.
- dolichyl phosphate(2-) + udp-n-acetyl-d-glucosamine -> ump c9h11n2o9p + n-acetyl-d-glucosaminyldiphosphodolichol in the cytosol. UDP-GlcNAc:dolichol-phosphate GlcNAc phosphotransferase (CHO), encoded by Dpagt1.
- udp-n-acetyl-d-glucosamine + n-acetyl-d-glucosaminyldiphosphodolichol -> proton + udp c9h11n2o12p2 + n,n'-diacetylchitobiosyldiphosphodolichol in the cytosol. UDP-GlcNAc:N-acetyl-D-glucosaminyl diphosphodolichol N-acetyl-D-glucosaminyltransferase, encoded by LOC100773644 and Alg13.
- dolichyl phosphate(2-) + udpglucose -> udp c9h11n2o12p2 + dolichyl beta-d-glucosyl phosphate in the cytosol. UDPglucose:dolichyl-phosphate beta-D-glucosyltransferase (CHO) (EC 2.4.1.117), encoded by Alg5.
- dolichyl beta-d-glucosyl phosphate [cytosol] -> dolichyl beta-d-glucosyl phosphate [endoplasmic reticulum]. Dolichyl beta-D-glucosyl phosphate flippase (CHO), no gene assigned.
- gdp-d-mannose + alpha-d-mannosyl-beta-d-mannosyl-diacylchitobiosyldiphosphodolichol <-> gdp c10h12n5o11p2 + (glcnac)2 (man)3 (pp-dol)1 in the cytosol. GAUGE-R06238, encoded by Alg2.
- 2 gdp-d-mannose + (glcnac)2 (man)3 (pp-dol)1 <-> 2 proton + 2 gdp c10h12n5o11p2 + (glcnac)2 (man)4 (pp-dol)1 in the cytosol. GDP-Man:Man3GlcNAc2-PP-dolichol alpha-1,2-mannosyltransferase (EC 2.4.1.131), encoded by LOC100765573 or Alg11.
- 7 isopentenyl diphosphate + farnesyl diphosphate -> 7 diphosphate + all trans decaprenyl diphosphate in the cytosol. decaprenyl-diphosphate synthase (EC 2.5.1.91), encoded by Pdss1 and Pdss2.
- isopentenyl diphosphate + farnesyl diphosphate -> diphosphate + trans,trans,cis-geranylgeranyl diphosphate in the cytosol. farnesyltranstransferase (trans,trans,cis-geranylgeranyl diphosphate-generating) (EC 2.5.1.-), encoded by Ggps1.
- diphosphate + trans,trans,cis-geranylgeranyl diphosphate <-> dimethylallyl diphosphate + farnesyl diphosphate in the cytosol. (2E, 6E)-Farnesyl Diphosphate Synthase, encoded by Ggps1 or Fdps.

Genes: Man2b1, Man2b2, LOC100756663, LOC100756951, LOC100766960, Hexa, Hexd, Manba, LOC103159932, A4galt, Alg1, Rpn2, Ddost, Dad1, Rpn1, LOC100759406, LOC100765294, Stt3a, Stt3b, Dolpp1, Alg6, Alg8, LOC100753866, Dpm3, Dpm2, Dpm1, Alg3, Alg9, Alg12, Pdss1, Pdss2, Fut8, Ggps1, Fuca1, Alg11, LOC100765573, Alg2, B4galt1, B4galt3, B4galt2, B4galt5, Galns, Glb1, Ctsa, Aga, Dpagt1, LOC100773644, Alg13, Fdps, Man2a1, Man2a2, Mgat1, Mgat3, Mgat2, Rft1, Mogs, Ganab, Prkcsh, Man1a1, Man1a2, Man1c1, LOC100756512, St6gal1, St6gal2, Neu1, Alg5